Triacylglycerol Synthesis in Homo sapiens
Subsystem of SNB_75_Zielinski_2017_core (PhysiCelldFBA/dfba_sbml_models), a genome-scale metabolic model of Homo sapiens. It holds 4 reactions and 11 genes.
The model file names no subsystems; reactions are grouped by the subsystem or pathway that their identifiers have in BiGG, VMH, KEGG or MetaCyc, so a group may be only a fragment of its pathway.

1. glycerol-3-phosphate acyltransferase
   R total Coenzyme A + Glycerol 3-phosphate => lysophosphatidic acid (homo sapiens) + Coenzyme A  (cytosol)
   Genes: GPAM

2. 1-acylglycerol-3-phosphate O-acyltransferase 1
   R total 2 coenzyme A + lysophosphatidic acid (homo sapiens) => Coenzyme A + phosphatidic acid (homo sapiens)  (cytosol)
   Genes: AGPAT4 or AGPAT5 or AGPAT3 or GPAT4 or AGPAT1 or AGPAT2 or AGPAT3

3. phosphatidic acid phosphatase
   H2O + phosphatidic acid (homo sapiens) => diacylglycerol (homo sapiens) + Phosphate  (cytosol)
   Genes: PLPP1 or PLPP1 or PLPP3 or PLPP2

4. lipase
   diacylglycerol (homo sapiens) + H2O => R total + H+ + monoacylglycerol 2 (homo sapiens)  (cytosol)
   Genes: LPL

Genes: AGPAT4, AGPAT5, AGPAT3, GPAT4, AGPAT1, AGPAT2, GPAM, LPL, PLPP1, PLPP3, PLPP2